1780378.0 (lanl/friendlyNets): Pyrimidine metabolism
Organism: Clostridiales bacterium CHKCI001
52 reactions and 26 genes.
The model file names no subsystems; reactions are grouped by the subsystem or pathway that their identifiers have in BiGG, VMH, KEGG or MetaCyc, so a group may be only a fragment of its pathway.

- ATP + CMP + H+ ⇌ ADP + CDP in the cytosol. ATP:CMP phosphotransferase (EC 2.7.4.14, 2.7.4.25), encoded by MCX7951980.1.
- ATP + CDP ⇌ ADP + CTP in the cytosol. ATP:CDP phosphotransferase (EC 2.7.4.6), encoded by MCX7950910.1.
- CTP + trdrd → trdox + H2O + dCTP in the cytosol. 2'-Deoxyuridine 5'-triphosphate:oxydized-thioredoxin 2'-oxidoreductase (EC 1.17.4.2), encoded by MCX7950805.1.
- dCDP + ATP ⇌ dCTP + ADP in the cytosol. ATP:dCDP phosphotransferase (EC 2.7.4.6), encoded by MCX7950910.1.
- Cytidine + dCTP ⇌ CMP + H+ + dCDP in the cytosol. dCTP:cytidine 5'-phosphotransferase (EC 2.7.1.48), encoded by MCX7951149.1 or MCX7951110.1.
- dCMP + ATP + H+ ⇌ ADP + dCDP in the cytosol. ATP:dCMP phosphotransferase (EC 2.7.4.14, 2.7.4.25), encoded by MCX7951980.1.
- Uridine + dCTP ⇌ H+ + UMP + dCDP in the cytosol. dCTP:uridine 5'-phosphotransferase (EC 2.7.1.48), encoded by MCX7951149.1 or MCX7951110.1.
- dATP + Uridine ⇌ dADP + H+ + UMP in the cytosol. dATP:uridine 5'-phosphotransferase (EC 2.7.1.48), encoded by MCX7951149.1 or MCX7951110.1.
- H2O + UMP → Phosphate + Uridine in the cytosol. Uridine 5'-monophosphate phosphohydrolase (EC 3.1.3.5), encoded by MCX7951049.1 or MCX7951984.1.
- TTP + Uridine → dTDP + H+ + UMP in the cytosol. dTTP:uridine 5'-phosphotransferase (EC 2.7.1.48), encoded by MCX7951149.1 or MCX7951110.1.
- dGTP + Uridine ⇌ H+ + UMP + dGDP in the cytosol. dGTP:uridine 5'-phosphotransferase (EC 2.7.1.48), encoded by MCX7951149.1 or MCX7951110.1.
- Uridine + dUTP ⇌ H+ + UMP + dUDP in the cytosol. dUTP:uridine 5'-phosphotransferase (EC 2.7.1.48), encoded by MCX7951149.1 or MCX7951110.1.
- ITP + Uridine ⇌ H+ + IDP + UMP in the cytosol. ITP:uridine 5'-phosphotransferase (EC 2.7.1.48), encoded by MCX7951149.1.
- ITP + Cytidine ⇌ IDP + CMP + H+ in the cytosol. ITP:cytidine 5'-phosphotransferase (EC 2.7.1.48), encoded by MCX7951149.1.
- ATP + H+ + UMP → ADP + UDP in the cytosol. ATP:UMP phosphotransferase (EC 2.7.4.14, 2.7.4.22, 2.7.4.4), no gene assigned.
- dUTP + Cytidine ⇌ dUDP + CMP + H+ in the cytosol. dUTP:cytidine 5'-phosphotransferase (EC 2.7.1.48), encoded by MCX7951149.1 or MCX7951110.1.
- ATP + dUDP ⇌ ADP + dUTP in the cytosol. ATP:dUDP phosphotransferase (EC 2.7.4.6), encoded by MCX7950910.1.
- H2O + dUTP → PPi + 2 H+ + dUMP in the cytosol. dUTP nucleotidohydrolase (EC 3.6.1.19, 3.6.1.23), encoded by MCX7951792.1.
- ATP + H+ + dUMP ⇌ ADP + dUDP in the cytosol. ATP:dUMP phosphotransferase (EC 2.7.4.4, 2.7.4.9), encoded by MCX7950510.1.
- H2O + dUMP → Phosphate + Deoxyuridine in the cytosol. 2'-Deoxyuridine 5'-monophosphate phosphohydrolase (EC 3.1.3.5), encoded by MCX7951984.1 or MCX7951049.1 or MCX7951984.1.
- ATP + Deoxyuridine → ADP + H+ + dUMP in the cytosol. ATP:deoxyuridine 5'-phosphotransferase (EC 2.7.1.21), encoded by MCX7951594.1.
- Phosphate + Deoxyuridine ⇌ Uracil + deoxyribose-1-phosphate in the cytosol. deoxyuridine:orthophosphate 2-deoxy-D-ribosyltransferase (EC 2.4.2.1, 2.4.2.23, 2.4.2.3), encoded by MCX7951298.1.
- Uracil + ribose-5-phosphate → H2O + Pseudouridine 5'-phosphate in the cytosol. uracil hydro-lyase (adding D-ribose 5-phosphate;pseudouridine-5'-phosphate-forming) (EC 3.2.-.-, 4.2.1.70), encoded by MCX7951075.1.
- Uracil + PRPP → PPi + H+ + UMP in the cytosol. UMP:diphosphate phospho-alpha-D-ribosyltransferase (EC 2.4.2.9), encoded by MCX7951448.1.
- dGTP + Cytidine ⇌ CMP + H+ + dGDP in the cytosol. dGTP:cytidine 5'-phosphotransferase (EC 2.7.1.48), encoded by MCX7951149.1 or MCX7951110.1.
- ATP + dTDP ⇌ ADP + TTP in the cytosol. ATP:dTDP phosphotransferase (EC 2.7.4.6), encoded by MCX7950910.1.
- TTP + Cytidine → CMP + H+ + dTDP in the cytosol. dTTP:cytidine 5'-phosphotransferase (EC 2.7.1.48), encoded by MCX7951149.1 or MCX7951110.1.
- ATP + H+ + dTMP ⇌ ADP + dTDP in the cytosol. ATP:dTMP phosphotransferase (EC 2.7.4.12, 2.7.4.13, 2.7.4.9), encoded by MCX7950510.1.
- UTP + Uridine → UDP + H+ + UMP in the cytosol. UTP:uridine 5'-phosphotransferase (EC 2.7.1.48), encoded by MCX7951149.1 or MCX7951110.1.
- GTP + Uridine → GDP + H+ + UMP in the cytosol. GTP:uridine 5'-phosphotransferase (EC 2.7.1.48), encoded by MCX7951149.1.
- ATP + Uridine → ADP + H+ + UMP in the cytosol. ATP:uridine 5'-phosphotransferase (EC 2.7.1.48), encoded by MCX7951149.1.
- dATP + Cytidine ⇌ CMP + H+ + dADP in the cytosol. dATP:cytidine 5'-phosphotransferase (EC 2.7.1.48), encoded by MCX7951149.1 or MCX7951110.1.
- NADPH + H+ + trdox ⇌ NADP + trdrd in the cytosol. NADPH:oxidized-thioredoxin oxidoreductase (EC 1.6.4.5, 1.8.1.9), encoded by MCX7951847.1.
- UTP + trdrd → H2O + dUTP + trdox in the cytosol. 2'-Deoxyuridine 5'-triphosphate:oxydized-thioredoxin 2'-oxidoreductase (EC 1.17.4.2), encoded by MCX7950805.1.
- 2'-Deoxy-5-hydroxymethylcytidine-5'-diphosphate + ATP → 2'-Deoxy-5-hydroxymethylcytidine-5'-triphosphate + ADP in the cytosol. ATP:2'-deoxy-5-hydroxymethylcytidine-5'-diphosphate phosphotransferase (EC 2.7.4.6), encoded by MCX7950910.1.
- H2O + dCMP → Deoxycytidine + Phosphate in the cytosol. 2'-Deoxycytidine 5'-monophosphate phosphohydrolase (EC 3.1.3.-, 3.1.3.5), encoded by MCX7951984.1 or MCX7951049.1.
- H2O + H+ + dCMP → dUMP + NH3 in the cytosol. dCMP aminohydrolase (EC 3.5.4.12), encoded by MCX7951449.1.
- S-Dihydroorotate + H2O ⇌ N-Carbamoyl-L-aspartate + H+ in the cytosol. (S)-Dihydroorotate amidohydrolase (EC 3.5.2.3), encoded by MCX7950535.1.
- Pseudouridine + ATP → Pseudouridine 5'-phosphate + ADP + H+ in the cytosol. ATP:pseudouridine 5'-phosphotransferase (EC 2.7.1.83), encoded by MCX7951074.1.
- H2O + CMP → Phosphate + Cytidine in the cytosol. Cytidine-5'-monophosphate phosphohydrolase (EC 3.1.3.5, 3.1.3.91), encoded by MCX7951049.1 or MCX7951984.1.
- GTP + Cytidine → GDP + CMP + H+ in the cytosol. GTP:cytidine 5'-phosphotransferase (EC 2.7.1.-, 2.7.1.48), encoded by MCX7951149.1.
- ATP + Cytidine → ADP + CMP + H+ in the cytosol. ATP:cytidine 5'-phosphotransferase (EC 2.7.1.-, 2.7.1.213, 2.7.1.48), encoded by MCX7951149.1.
- UTP + Cytidine → UDP + CMP + H+ in the cytosol. UTP:cytidine 5'-phosphotransferase (EC 2.7.1.48), encoded by MCX7951149.1.
- UppppU + H2O → UTP + H+ + UMP in the cytosol. P1,P4-bis(5'-uridyl)-tetraphosphate uridylohydrolase (EC 3.6.1.17), encoded by MCX7950442.1.
- ATP + UDP ⇌ ADP + UTP in the cytosol. ATP:UDP phosphotransferase (EC 2.7.4.6), encoded by MCX7950910.1.
- H2O + 2 ATP + L-Glutamine + H2CO3 → 2 ADP + Phosphate + L-Glutamate + 2 H+ + Carbamoylphosphate in the cytosol. hydrogen-carbonate:L-glutamine amido-ligase (ADP-forming, carbamate-phosphorylating) (EC 6.3.5.5), encoded by MCX7951022.1 and MCX7951021.1.
- Carbamoylphosphate + L-Aspartate → Phosphate + H+ + N-Carbamoyl-L-aspartate in the cytosol. Carbamoyl-phosphate:L-aspartate carbamoyltransferase (EC 2.1.3.2), encoded by MCX7950536.1.
- NAD + S-Dihydroorotate ⇌ NADH + H+ + Orotate in the cytosol. (S)-dihydroorotate:NAD+ oxidoreductase (EC 1.3.1.14, 1.3.3.2), encoded by MCX7951870.1 or MCX7951871.1 or MCX7950533.1.
- Orotate + PRPP → PPi + H+ + Orotidylic acid in the cytosol. Orotidine-5'-phosphate:diphosphate phospho-alpha-D-ribosyl-transferase (EC 2.4.2.10), encoded by MCX7951869.1.
- Orotidylic acid + H+ → UMP + CO2 in the cytosol. orotidine-5'-phosphate carboxy-lyase (UMP-forming) (EC 4.1.1.23), encoded by MCX7950534.1.
- dTMP + H2O → Phosphate + Thymidine in the cytosol. Thymidylate 5'-phosphohydrolase (EC 3.1.3.35, 3.1.3.5), encoded by MCX7951049.1 or MCX7951984.1.
- ATP + Thymidine → ADP + H+ + dTMP in the cytosol. ATP:thymidine 5'-phosphotransferase (EC 2.7.1.21), encoded by MCX7951594.1.